Path2Models BMID000000142283: Taurine and hypotaurine metabolism
Organism: Microcoleus sp. PCC 7113
7 reactions and 9 genes.
The model assigns no subsystems; reactions are grouped by the KEGG pathway of their KEGG reaction, so a group may be only a fragment of its pathway. Arrows are two-way because the pipeline did not curate directions.

1. L-Alanine:NAD+ oxidoreductase (deaminating) (MNXR621_i), EC 1.4.1.1
   H2O + L-alanine zwitterion + NAD(+) <=> H(+) + NADH(2-) + NH4(+) + pyruvate  (intracellular)
   Genes: Mic7113_0992
   KEGG R00396

2. L-glutamate:NAD+ oxidoreductase (deaminating) (MNXR32818_i), EC 1.4.1.2, 1.4.1.3, 1.4.1.4
   H2O + NAD(+) + L-glutamate <=> H(+) + NADH(2-) + NH4(+) + 2-oxoglutarate  (intracellular)
   Genes: Mic7113_1989 or Mic7113_0013 or Mic7113_1423
   KEGG R00243

3. Taurine, 2-oxoglutarate:O2 oxidoreductase (sulfite-forming) (MNXR4987_i), EC 1.14.11.17
   CO(2) + ammonioacetaldehyde + succinate(2-) + HSO(3)(-) <=> 2-oxoglutarate + taurine + dioxygen  (intracellular)
   Genes: Mic7113_4585
   KEGG R05320

4. 3-Sulfo-L-alanine carboxy-lyase (taurine-forming) (MNXR3211_i), EC 4.1.1.-, 4.1.1.15, 4.1.1.29
   H(+) + L-cysteate(1-) <=> CO(2) + taurine  (intracellular)
   Genes: Mic7113_1746
   KEGG R01682

5. 3-Sulfino-L-alanine carboxy-lyase (MNXR215_i), EC 4.1.1.15, 4.1.1.29
   H(+) + 3-sulfino-L-alanine <=> CO(2) + hypotaurine zwitterion  (intracellular)
   Genes: Mic7113_1746
   KEGG R02466

6. (5-L-glutamyl)-peptide:taurine 5-glutamyltransferase (MNXR59275_i), EC 2.3.2.2
   taurine + (5-L-Glutamyl)-peptide <=> a peptide + 5-Glutamyl-taurine  (intracellular)
   Genes: Mic7113_4587 or Mic7113_4846
   KEGG R01687

7. ATP:acetate phosphotransferase (MNXR390_i), EC 2.7.2.1, 2.7.2.15
   acetyl phosphate(2-) + ADP <=> acetate + ATP  (intracellular)
   Genes: Mic7113_0149
   KEGG R00315

Genes: Mic7113_0992, Mic7113_4585, Mic7113_1746, Mic7113_4587, Mic7113_4846, Mic7113_0149, Mic7113_1989, Mic7113_0013, Mic7113_1423